Fructose and mannose metabolism in an organism or community that the file does not name
Subsystem of iCTH775 (maranasgroup/iCTH669), a genome-scale metabolic model of an organism or community that the file does not name. It holds 7 reactions and 9 genes.
The model file names no subsystems; reactions are grouped by the subsystem or pathway that their identifiers have in BiGG, VMH, KEGG or MetaCyc, so a group may be only a fragment of its pathway.

1. D sorbitol dehydrogenase  D fructose producing, EC 1.1.1.14, 1.1.1.15
   NAD_c + Sorbitol_c => D Fructose c + H plus c + NADH_c  (cytosol)
   Genes: CLO1313_RS09270_CDS_1 [CLO1313_RS09270] or CLO1313_RS00395_CDS_1 [CLO1313_RS00395]

2. ketoexokinase (D-fructose:ATP), EC 2.7.1.3
   ATP_c + D Fructose c => ADP_c + D-Fructose 1-phosphate + H plus c  (cytosol)
   Genes: GenBank_Carbohydrate_kinase_FGGY__like_protein or GenBank_transcriptional_activator_Baf_family

3. D-Fructose 1-phosphate D-glyceraldehyde-3-phosphate-lyase, EC 4.1.2.13
   D-Fructose 1-phosphate => Glycerone phosphate c + D Glyceraldehyde c  (cytosol)
   Genes: GenBank_fructose__1_6__bisphosphate_aldolase_class_II

4. GDP-L-fucose synthase, EC 1.1.1.271
   GDP L fucose c + NADP_c <=> GDP 4 dehydro D rhamnose c + H plus c + NADPH_c  (cytosol)

5. Mannose 1 phosphate guanylyltransferase, EC 2.7.7.13
   GTP_c + D Mannose1 phosphate c => GDP mannose c + PPi_c  (cytosol)
   Genes: GenBank_phosphopantothenoylcysteine_decarboxylase/phosphopantothenate/cysteine_ligase or GenBank_Nucleotidyl_transferase_1961 or GenBank_Nucleotidyl_transferase_1079

6. D-mannose-6-phosphate aldose-ketose-isomerase, EC 5.3.1.8
   D mannose 6 phosphate c <=> D fructose 6 phosphate c  (cytosol)
   Genes: CLO1313_RS03465_CDS_1 [CLO1313_RS03465]

7. Fucose-1-phosphate guanylyltransferase, EC 2.7.7.30
   L Fuculose1 phosphate c + GTP_c => GDP L fucose c + PPi_c  (cytosol)

Genes: GenBank_Carbohydrate_kinase_FGGY__like_protein, GenBank_transcriptional_activator_Baf_family, GenBank_fructose__1_6__bisphosphate_aldolase_class_II, CLO1313_RS09270_CDS_1, CLO1313_RS00395_CDS_1, GenBank_phosphopantothenoylcysteine_decarboxylase/phosphopantothenate/cysteine_ligase, GenBank_Nucleotidyl_transferase_1961, GenBank_Nucleotidyl_transferase_1079, CLO1313_RS03465_CDS_1